Transport, eyespot in an organism or community that the file does not name
Subsystem of C_reinhardtii_iCre1355_auto (ankueken/network_reduction_by_balanced_complexes), a genome-scale metabolic model of an organism or community that the file does not name. It holds 20 reactions.
The model file names no subsystems; reactions are grouped by the subsystem or pathway that their identifiers have in BiGG, VMH, KEGG or MetaCyc, so a group may be only a fragment of its pathway.

1. CoA transport (eyespot)
   CoA [chloroplast] → CoA [compartment s]

2. Hydrogen transport, eyespot
   H+ [chloroplast] → H+ [compartment s]

3. Nadh transport, eyespot
   NADH [chloroplast] → NADH [compartment s]

4. Nadph transport, eyespot
   NADPH [chloroplast] → NADPH [compartment s]

5. Nadp transport, eyespot
   NADP+ [chloroplast] → NADP+ [compartment s]

6. Nad transport, eyespot
   NAD+ [chloroplast] → NAD+ [compartment s]

7. CoA transport (eyespot)
   CoA [compartment s] → CoA [chloroplast]

8. Hydrogen transport, eyespot
   H+ [compartment s] → H+ [chloroplast]

9. Nadh transport, eyespot
   NADH [compartment s] → NADH [chloroplast]

10. Nadph transport, eyespot
   NADPH [compartment s] → NADPH [chloroplast]

11. Nadp transport, eyespot
   NADP+ [compartment s] → NADP+ [chloroplast]

12. Nad transport, eyespot
   NAD+ [compartment s] → NAD+ [chloroplast]

13. Acetyl-CoA transport (eyespot)
   Acetyl-CoA [chloroplast] → Acetyl-CoA [compartment s]

14. Acetyl-CoA transport (eyespot)
   Acetyl-CoA [compartment s] → Acetyl-CoA [chloroplast]

15. Acetate transport, eyespot
   Acetate [chloroplast] → Acetate [compartment s]

16. Acetate transport, eyespot
   Acetate [compartment s] → Acetate [chloroplast]

17. Hexadecanoate (n-C16:0) transport, eyespot
   Hexadecanoate (n-C16:0) [chloroplast] → Hexadecanoate (n-C16:0) [compartment s]

18. Hexadecanoate (n-C16:0) transport, eyespot
   Hexadecanoate (n-C16:0) [compartment s] → Hexadecanoate (n-C16:0) [chloroplast]

19. Retinal transport (eyespot)
   All-trans-Retinal [chloroplast] → All-trans-Retinal [compartment s]

20. Retinal transport (eyespot)
   All-trans-Retinal [compartment s] → All-trans-Retinal [chloroplast]